anteiso-branched-chain fatty acid biosynthesis in an organism or community that the file does not name
Subsystem of Rectum.out.p_ctg.gfa.seq.fa.len.circular.fa.090 (ParkinsonLab/ChickenGIT_modeling), a genome-scale metabolic model of an organism or community that the file does not name. It holds 53 reactions and 7 genes.

1. Dodecanoyl-[acyl-carrier protein]:malonyl-CoA C-acyltransferase(decarboxylating, oxoacyl- and enoyl-reducing) (rxn05324_c0), EC 2.3.1.85, 2.3.1.86
   H+ + NADH + (2E)-Dodecenoyl-[acp] => NAD + Dodecanoyl-ACP  (cytosol)
   Genes: Rectum_out_p_ctg_gfa_seq_fa_len_circular_410467_408845 or Rectum_out_p_ctg_gfa_seq_fa_len_circular_602742_603404 or Rectum_out_p_ctg_gfa_seq_fa_len_circular_609470_610234

2. dodecanoyl-[acyl-carrier-protein]:malonyl-[acyl-carrier-protein] C-acyltransferase (decarboxylating) (rxn05345_c0), EC 2.3.1.179, 2.3.1.41
   H+ + Dodecanoyl-ACP + Malonyl-acyl-carrierprotein- => CO2 + 3-oxotetradecanoyl-acp + ACP  (cytosol)
   Genes: Rectum_out_p_ctg_gfa_seq_fa_len_circular_410467_408845 or Rectum_out_p_ctg_gfa_seq_fa_len_circular_600766_601677 or Rectum_out_p_ctg_gfa_seq_fa_len_circular_602742_603404 or Rectum_out_p_ctg_gfa_seq_fa_len_circular_603468_604691

3. Dodecanoyl-[acyl-carrier-protein] hydrolase (rxn06556_c0), EC 3.1.2.21
   H2O + Dodecanoyl-ACP => H+ + ACP + ddca  (cytosol)
   Genes: Rectum_out_p_ctg_gfa_seq_fa_len_circular_1052363_1050177

4. (3R)-3-Hydroxybutanoyl-[acyl-carrier-protein] hydro-lyase (rxn05329_c0), EC 4.2.1.59, 4.2.1.58, 4.2.1.60, 4.2.1.61
   (R)-3-Hydroxybutanoyl-[acyl-carrier protein] => H2O + But-2-enoyl-[acyl-carrier protein]  (cytosol)

5. Butyryl-[acyl-carrier protein]:malonyl-CoA C-acyltransferase(decarboxylating, oxoacyl- and enoyl-reducing) (rxn05322_c0), EC 2.3.1.85, 2.3.1.86
   H+ + NADH + But-2-enoyl-[acyl-carrier protein] => NAD + Butyryl-ACP  (cytosol)
   Genes: Rectum_out_p_ctg_gfa_seq_fa_len_circular_410467_408845 or Rectum_out_p_ctg_gfa_seq_fa_len_circular_602742_603404 or Rectum_out_p_ctg_gfa_seq_fa_len_circular_609470_610234

6. butyryl-[acyl-carrier protein]:malonyl-[acyl-carrier-protein] C-acyltransferase (decarboxylating) (rxn05346_c0), EC 2.3.1.179, 2.3.1.41
   H+ + Butyryl-ACP + Malonyl-acyl-carrierprotein- => CO2 + 3-Oxohexanoyl-[acp] + ACP  (cytosol)
   Genes: Rectum_out_p_ctg_gfa_seq_fa_len_circular_410467_408845 or Rectum_out_p_ctg_gfa_seq_fa_len_circular_600766_601677 or Rectum_out_p_ctg_gfa_seq_fa_len_circular_602742_603404 or Rectum_out_p_ctg_gfa_seq_fa_len_circular_603468_604691

7. Butyryl-[acyl-carrier protein]:malonyl-CoA C-acyltransferase(decarboxylating, oxoacyl- and enoyl-reducing and thioester-hydrolysing) (rxn05353_c0), EC 1.3.1.39, 1.3.1.10
   H+ + NADPH + But-2-enoyl-[acyl-carrier protein] => NADP + Butyryl-ACP  (cytosol)
   Genes: Rectum_out_p_ctg_gfa_seq_fa_len_circular_609473_610222

8. 3-hydroxyacyl-[acyl-carrier-protein] dehydratase (n-C4:0) (rxn07981_c0), EC 4.2.1.59, 4.2.1.58, 4.2.1.60, 4.2.1.61
   (R)-3-Hydroxyacyl-[acyl-carrier protein] <=> H2O + But-2-enoyl-[acyl-carrier protein]  (cytosol)

9. (3R)-3-Hydroxybutanoyl-[acyl-carrier-protein] hydro-lyase (rxn05330_c0), EC 2.3.1.85, 2.3.1.86
   D-3-Hydroxyhexanoyl-[acp] <=> H2O + (2E)-Hexenoyl-[acp]  (cytosol)
   Genes: Rectum_out_p_ctg_gfa_seq_fa_len_circular_410467_408845 or Rectum_out_p_ctg_gfa_seq_fa_len_circular_602742_603404

10. Hexanoyl-[acyl-carrier protein]:malonyl-CoA C-acyltransferase(decarboxylating, oxoacyl- and enoyl-reducing) (rxn05326_c0), EC 2.3.1.85, 2.3.1.86
   H+ + NADH + (2E)-Hexenoyl-[acp] => NAD + Hexanoyl-ACP  (cytosol)
   Genes: Rectum_out_p_ctg_gfa_seq_fa_len_circular_410467_408845 or Rectum_out_p_ctg_gfa_seq_fa_len_circular_602742_603404 or Rectum_out_p_ctg_gfa_seq_fa_len_circular_609470_610234

11. hexanoyl-[acyl-carrier protein]:malonyl-[acyl-carrier-protein] C-acyltransferase (decarboxylating) (rxn05350_c0), EC 2.3.1.179, 2.3.1.41
   H+ + Hexanoyl-ACP + Malonyl-acyl-carrierprotein- => CO2 + 3-oxooctanoyl-acp + ACP  (cytosol)
   Genes: Rectum_out_p_ctg_gfa_seq_fa_len_circular_410467_408845 or Rectum_out_p_ctg_gfa_seq_fa_len_circular_600766_601677 or Rectum_out_p_ctg_gfa_seq_fa_len_circular_602742_603404 or Rectum_out_p_ctg_gfa_seq_fa_len_circular_603468_604691

12. Hexanoyl-[acyl-carrier protein]:oxoacyl- and enoyl-reducing and thioester-hydrolysing) (rxn05357_c0), EC 1.3.1.10, 1.3.1.104, 1.3.1.39
   H+ + NADPH + (2E)-Hexenoyl-[acp] => NADP + Hexanoyl-ACP  (cytosol)
   Genes: Rectum_out_p_ctg_gfa_seq_fa_len_circular_602742_603404 or Rectum_out_p_ctg_gfa_seq_fa_len_circular_609473_610222

13. (3R)-3-Hydroxypalmitoyl-[acyl-carrier-protein] hydro-lyase (rxn05332_c0), EC 2.3.1.85, 2.3.1.86
   R-3-hydroxypalmitoyl-acyl-carrierprotein- <=> H2O + (2E)-Hexadecenoyl-[acp]  (cytosol)
   Genes: Rectum_out_p_ctg_gfa_seq_fa_len_circular_410467_408845 or Rectum_out_p_ctg_gfa_seq_fa_len_circular_602742_603404

14. Hexadecanoyl-[acyl-carrier protein]:malonyl-CoA C-acyltransferase(decarboxylating, oxoacyl- and enoyl-reducing) (rxn05328_c0), EC 2.3.1.85, 2.3.1.86
   H+ + NADH + (2E)-Hexadecenoyl-[acp] => NAD + hexadecanoyl-acp  (cytosol)
   Genes: Rectum_out_p_ctg_gfa_seq_fa_len_circular_410467_408845 or Rectum_out_p_ctg_gfa_seq_fa_len_circular_602742_603404 or Rectum_out_p_ctg_gfa_seq_fa_len_circular_609470_610234

15. Hexadecanoyl-[acyl-carrier protein:malonyl-CoA C-acyltransferase(decarboxylating, oxoacyl- and enoyl-reducing and thioester-hydrolysing) (rxn05354_c0), EC 1.3.1.39, 1.3.1.10
   H+ + NADPH + (2E)-Hexadecenoyl-[acp] => NADP + hexadecanoyl-acp  (cytosol)
   Genes: Rectum_out_p_ctg_gfa_seq_fa_len_circular_602742_603404 or Rectum_out_p_ctg_gfa_seq_fa_len_circular_609473_610222

16. trans hexadecenoyl-[acp] reductase (rxn08392_c0), EC 1.3.1.9
   H+ + NADH + (2E)-Hexadecenoyl-[acp] => NAD + Palmitoyl-ACP  (cytosol)
   Genes: Rectum_out_p_ctg_gfa_seq_fa_len_circular_609470_610234

17. trans hexadecenoyl-[acp] reductase (NADPH, B-specific) (rxn08393_c0), EC 1.3.1.10, 1.3.1.104, 1.3.1.39
   H+ + NADPH + (2E)-Hexadecenoyl-[acp] <=> NADP + Palmitoyl-ACP  (cytosol)
   Genes: Rectum_out_p_ctg_gfa_seq_fa_len_circular_609473_610222

18. (3R)-3-Hydroxybutanoyl-[acyl-carrier-protein] hydro-lyase (rxn05333_c0), EC 2.3.1.85, 2.3.1.86
   (R)-3-Hydroxydecanoyl-[acyl-carrier protein] <=> H2O + (2E)-Decenoyl-[acp]  (cytosol)
   Genes: Rectum_out_p_ctg_gfa_seq_fa_len_circular_410467_408845 or Rectum_out_p_ctg_gfa_seq_fa_len_circular_602742_603404

19. Decanoyl-[acyl-carrier protein]:malonyl-CoA C-acyltransferase(decarboxylating, oxoacyl- and enoyl-reducing) (rxn05327_c0), EC 2.3.1.85, 2.3.1.86
   H+ + NADH + (2E)-Decenoyl-[acp] => NAD + Decanoyl-ACP  (cytosol)
   Genes: Rectum_out_p_ctg_gfa_seq_fa_len_circular_410467_408845 or Rectum_out_p_ctg_gfa_seq_fa_len_circular_602742_603404 or Rectum_out_p_ctg_gfa_seq_fa_len_circular_609470_610234

20. Decanoyl-[acyl-carrier protein]:malonyl-[acyl-carrier-protein] C-acyltransferase (decarboxylating) (rxn05348_c0), EC 2.3.1.179, 2.3.1.41
   H+ + Decanoyl-ACP + Malonyl-acyl-carrierprotein- => CO2 + 3-oxododecanoyl-acp + ACP  (cytosol)
   Genes: Rectum_out_p_ctg_gfa_seq_fa_len_circular_410467_408845 or Rectum_out_p_ctg_gfa_seq_fa_len_circular_600766_601677 or Rectum_out_p_ctg_gfa_seq_fa_len_circular_602742_603404 or Rectum_out_p_ctg_gfa_seq_fa_len_circular_603468_604691

21. fatty-acyl-ACP hydrolase (rxn08433_c0), EC 3.1.2.14
   H2O + Decanoyl-ACP => H+ + ACP + Decanoate  (cytosol)

22. Decanoyl-[acyl-carrier protein]:malonyl-CoA C-acyltransferase(decarboxylating, oxoacyl- and enoyl-reducing and thioester-hydrolysing) (rxn05356_c0), EC 1.3.1.39, 1.3.1.10
   H+ + NADPH + (2E)-Decenoyl-[acp] => NADP + Decanoyl-ACP  (cytosol)
   Genes: Rectum_out_p_ctg_gfa_seq_fa_len_circular_602742_603404 or Rectum_out_p_ctg_gfa_seq_fa_len_circular_609473_610222

23. (3R)-3-Hydroxybutanoyl-[acyl-carrier-protein] hydro-lyase (rxn05334_c0), EC 2.3.1.85, 2.3.1.86
   (R)-3-Hydroxyoctanoyl-[acyl-carrier protein] => H2O + (2E)-Octenoyl-[acp]  (cytosol)
   Genes: Rectum_out_p_ctg_gfa_seq_fa_len_circular_410467_408845 or Rectum_out_p_ctg_gfa_seq_fa_len_circular_602742_603404

24. Octanoyl-[acyl-carrier protein]:malonyl-CoA C-acyltransferase(decarboxylating, oxoacyl- and enoyl-reducing) (rxn05325_c0), EC 2.3.1.85, 2.3.1.86
   H+ + NADH + (2E)-Octenoyl-[acp] => NAD + Octanoyl-ACP  (cytosol)
   Genes: Rectum_out_p_ctg_gfa_seq_fa_len_circular_410467_408845 or Rectum_out_p_ctg_gfa_seq_fa_len_circular_602742_603404 or Rectum_out_p_ctg_gfa_seq_fa_len_circular_609470_610234

25. Octanoyl-[acyl-carrier protein]:malonyl-[acyl-carrier-protein] C-acyltransferase (decarboxylating) (rxn05343_c0), EC 2.3.1.179, 2.3.1.41
   H+ + Octanoyl-ACP + Malonyl-acyl-carrierprotein- => CO2 + 3-oxodecanoyl-acp + ACP  (cytosol)
   Genes: Rectum_out_p_ctg_gfa_seq_fa_len_circular_410467_408845 or Rectum_out_p_ctg_gfa_seq_fa_len_circular_600766_601677 or Rectum_out_p_ctg_gfa_seq_fa_len_circular_602742_603404 or Rectum_out_p_ctg_gfa_seq_fa_len_circular_603468_604691

26. fatty-acyl-ACP hydrolase (rxn08438_c0), EC 3.1.2.14
   H2O + Octanoyl-ACP => H+ + ACP + octanoate  (cytosol)

27. Octanoyl-[acyl-carrier protein]:malonyl-CoA C-acyltransferase(decarboxylating, oxoacyl- and enoyl-reducing and thioester-hydrolysing) (rxn05352_c0), EC 1.3.1.10, 1.3.1.104, 1.3.1.39
   H+ + NADPH + (2E)-Octenoyl-[acp] => NADP + Octanoyl-ACP  (cytosol)
   Genes: Rectum_out_p_ctg_gfa_seq_fa_len_circular_602742_603404 or Rectum_out_p_ctg_gfa_seq_fa_len_circular_609473_610222

28. (3R)-3-Hydroxypalmitoyl-[acyl-carrier-protein] hydro-lyase (rxn05335_c0), EC 2.3.1.85, 2.3.1.86
   HMA <=> H2O + (2E)-Tetradecenoyl-[acp]  (cytosol)
   Genes: Rectum_out_p_ctg_gfa_seq_fa_len_circular_410467_408845 or Rectum_out_p_ctg_gfa_seq_fa_len_circular_602742_603404

29. Tetradecanoyl-[acyl-carrier protein]:malonyl-CoA C-acyltransferase(decarboxylating, oxoacyl- and enoyl-reducing) (rxn05323_c0), EC 2.3.1.85, 2.3.1.86
   H+ + NADH + (2E)-Tetradecenoyl-[acp] => NAD + Myristoyl-ACP  (cytosol)
   Genes: Rectum_out_p_ctg_gfa_seq_fa_len_circular_410467_408845 or Rectum_out_p_ctg_gfa_seq_fa_len_circular_602742_603404 or Rectum_out_p_ctg_gfa_seq_fa_len_circular_609470_610234

30. Tetradecanoyl-[acyl-carrier protein]:malonyl-[acyl-carrier-protein] C-acyltransferase (decarboxylating) (rxn05344_c0), EC 2.3.1.179, 2.3.1.41
   H+ + Myristoyl-ACP + Malonyl-acyl-carrierprotein- => CO2 + 3-oxohexadecanoyl-acp + ACP  (cytosol)
   Genes: Rectum_out_p_ctg_gfa_seq_fa_len_circular_410467_408845 or Rectum_out_p_ctg_gfa_seq_fa_len_circular_600766_601677 or Rectum_out_p_ctg_gfa_seq_fa_len_circular_602742_603404 or Rectum_out_p_ctg_gfa_seq_fa_len_circular_603468_604691

31. fatty-acyl-ACP hydrolase (rxn08434_c0), EC 3.1.2.14
   H2O + Myristoyl-ACP => H+ + ACP + Myristic acid  (cytosol)

32. Tetradecanoyl-[acyl-carrier protein]:malonyl-CoA C-acyltransferase(decarboxylating, oxoacyl- and enoyl-reducing and thioester-hydrolysing) (rxn05351_c0), EC 1.3.1.39, 1.3.1.10
   H+ + NADPH + (2E)-Tetradecenoyl-[acp] => NADP + Myristoyl-ACP  (cytosol)
   Genes: Rectum_out_p_ctg_gfa_seq_fa_len_circular_602742_603404 or Rectum_out_p_ctg_gfa_seq_fa_len_circular_609473_610222

33. Acyl-[acyl-carrier-protein]:malonyl-[acyl-carrier-protein] C-acyltransferase (decarboxylating) (rxn05347_c0), EC 2.3.1.179, 2.3.1.41
   H+ + Malonyl-acyl-carrierprotein- + Acetyl-ACP => CO2 + Acetoacetyl-ACP + ACP  (cytosol)
   Genes: Rectum_out_p_ctg_gfa_seq_fa_len_circular_410467_408845 or Rectum_out_p_ctg_gfa_seq_fa_len_circular_600766_601677 or Rectum_out_p_ctg_gfa_seq_fa_len_circular_602742_603404 or Rectum_out_p_ctg_gfa_seq_fa_len_circular_603468_604691

34. Dodecanoyl-[acyl-carrier protein]: malonyl-CoA C-acyltransferase(decarboxylating, oxoacyl- and enoyl-reducing and thioester-hydrolysing) (rxn05355_c0), EC 1.3.1.10, 1.3.1.104, 1.3.1.39
   H+ + NADPH + (2E)-Dodecenoyl-[acp] => NADP + Dodecanoyl-ACP  (cytosol)
   Genes: Rectum_out_p_ctg_gfa_seq_fa_len_circular_602742_603404 or Rectum_out_p_ctg_gfa_seq_fa_len_circular_609473_610222

35. acyl-[acyl-carrier-protein]:NAD+ oxidoreductase (rxn05994_c0), EC 1.3.1.9
   H+ + NADH + trans-2,3-Dehydroacyl-[acyl-carrier protein] => NAD + Acyl-[acyl-carrier protein]  (cytosol)
   Genes: Rectum_out_p_ctg_gfa_seq_fa_len_circular_609470_610234

36. Acyl-[acyl-carrier protein]:NADP+ oxidoreductase (A-specific) (rxn05995_c0), EC 1.3.1.10, 1.3.1.104, 1.3.1.39
   H+ + NADPH + trans-2,3-Dehydroacyl-[acyl-carrier protein] => NADP + Acyl-[acyl-carrier protein]  (cytosol)
   Genes: Rectum_out_p_ctg_gfa_seq_fa_len_circular_609473_610222

37. (3R)-3-Hydroxypalmitoyl-[acyl-carrier protein] hydro-lyase (rxn06698_c0), EC 4.2.1.59, 4.2.1.58, 4.2.1.60, 4.2.1.61
   R-3-hydroxypalmitoyl-acyl-carrierprotein- <=> H2O + 2-Hexadecenoyl-[acyl-carrier protein]  (cytosol)

38. rxn07579 (rxn07579_c0), EC 1.3.1.9
   H+ + NADH + (2E)-Octadecenoyl-[acp] => NAD + Stearoyl-[acyl-carrier protein]  (cytosol)
   Genes: Rectum_out_p_ctg_gfa_seq_fa_len_circular_609470_610234

39. RXN-9548 (rxn34724_c0), EC 3.1.2.14
   H2O + Stearoyl-[acyl-carrier protein] => H+ + ACP + ocdca  (cytosol)

40. 3-hydroxyacyl-[acyl-carrier-protein] dehydratase (n-C12:1) (rxn07976_c0), EC 4.2.1.59, 4.2.1.58, 4.2.1.60, 4.2.1.61
   (R)-3-hydroxy-cis-dodec-5-enoyl-[acyl-carrier protein] => H2O + trans-3-cis-5-dodecenoyl-[acyl-carrier protein]  (cytosol)

41. enoyl-[acyl-carrier-protein] reductase (NADH) (n-C12:1) (rxn08386_c0), EC 1.3.1.9
   H+ + NADH + trans-3-cis-5-dodecenoyl-[acyl-carrier protein] <=> NAD + cis-dodec-5-enoyl-[acyl-carrier protein]  (cytosol)
   Genes: Rectum_out_p_ctg_gfa_seq_fa_len_circular_609470_610234

42. enoyl-[acyl-carrier-protein] reductase (NADPH) (n-C12:1) (rxn08387_c0), EC 1.3.1.39, 1.3.1.10
   H+ + NADPH + trans-3-cis-5-dodecenoyl-[acyl-carrier protein] <=> NADP + cis-dodec-5-enoyl-[acyl-carrier protein]  (cytosol)
   Genes: Rectum_out_p_ctg_gfa_seq_fa_len_circular_609473_610222

43. 3-hydroxyacyl-[acyl-carrier-protein] dehydratase (n-C14:1) (rxn07977_c0), EC 4.2.1.59, 4.2.1.58, 4.2.1.60, 4.2.1.61
   (R)-3-hydroxy-cis-myristol-7-eoyl-[acyl-carrier protein] => H2O + trans-3-cis-7-myristoleoyl-[acyl-carrier protein]  (cytosol)

44. enoyl-[acyl-carrier-protein] reductase (NADH) (n-C14:1) (rxn08390_c0), EC 1.3.1.9
   H+ + NADH + trans-3-cis-7-myristoleoyl-[acyl-carrier protein] <=> NAD + Tetradecenoyl-ACP  (cytosol)
   Genes: Rectum_out_p_ctg_gfa_seq_fa_len_circular_609470_610234

45. enoyl-[acyl-carrier-protein] reductase (NADPH) (n-C14:1) (rxn08391_c0), EC 1.3.1.39, 1.3.1.10
   H+ + NADPH + trans-3-cis-7-myristoleoyl-[acyl-carrier protein] <=> NADP + Tetradecenoyl-ACP  (cytosol)
   Genes: Rectum_out_p_ctg_gfa_seq_fa_len_circular_609473_610222

46. 3-hydroxyacyl-[acyl-carrier-protein] dehydratase (n-C16:1) (rxn07978_c0), EC 4.2.1.59, 4.2.1.58, 4.2.1.60, 4.2.1.61
   (R)-3-hydroxy-cis-palm-9-eoyl-[acyl-carrier protein] => H2O + trans-3-cis-9-palmitoleoyl-[acyl-carrier protein]  (cytosol)

47. enoyl-[acyl-carrier-protein] reductase (NADH) (n-C16:1) (rxn08394_c0), EC 1.3.1.9
   H+ + NADH + trans-3-cis-9-palmitoleoyl-[acyl-carrier protein] <=> NAD + Hexadecenoyl-ACP  (cytosol)
   Genes: Rectum_out_p_ctg_gfa_seq_fa_len_circular_609470_610234

48. enoyl-[acyl-carrier-protein] reductase (NADPH) (n-C16:1) (rxn08395_c0), EC 1.3.1.39, 1.3.1.10
   H+ + NADPH + trans-3-cis-9-palmitoleoyl-[acyl-carrier protein] <=> NADP + Hexadecenoyl-ACP  (cytosol)
   Genes: Rectum_out_p_ctg_gfa_seq_fa_len_circular_609473_610222

49. 3-hydroxyacyl-[acyl-carrier-protein] dehydratase (n-C18:0) (rxn07979_c0), EC 4.2.1.59, 4.2.1.58, 4.2.1.60, 4.2.1.61
   R-3-Hydroxyoctadecanoyl-acyl-carrierprotein- => H2O + trans-octadec-2-enoyl-[acyl-carrier protein]  (cytosol)

50. 3-hydroxyacyl-[acyl-carrier-protein] dehydratase (n-C18:1) (rxn07980_c0), EC 4.2.1.59, 4.2.1.58, 4.2.1.60, 4.2.1.61
   (R)-3-hydroxy-cis-vacc-11-enoyl-[acyl-carrier protein] => H2O + trans-3-cis-11-vacceoyl-[acyl-carrier protein]  (cytosol)

51. enoyl-[acyl-carrier-protein] reductase (NADH) (n-C18:1) (rxn08398_c0), EC 1.3.1.9
   H+ + NADH + trans-3-cis-11-vacceoyl-[acyl-carrier protein] <=> NAD + Octadecenoyl-ACP  (cytosol)
   Genes: Rectum_out_p_ctg_gfa_seq_fa_len_circular_609470_610234

52. enoyl-[acyl-carrier-protein] reductase (NADPH) (n-C18:1) (rxn08399_c0), EC 1.3.1.39, 1.3.1.10
   H+ + NADPH + trans-3-cis-11-vacceoyl-[acyl-carrier protein] <=> NADP + Octadecenoyl-ACP  (cytosol)
   Genes: Rectum_out_p_ctg_gfa_seq_fa_len_circular_609473_610222

53. fatty-acyl-ACP hydrolase (rxn09456_c0), EC 3.1.2.14
   H2O + Octadecanoyl-ACP => H+ + ACP + ocdca  (cytosol)